Path2Models BMID000000141191: Glycine, serine and threonine metabolism
Organism: Acidaminococcus fermentans (strain ATCC 25085 / DSM 20731 / VR4)
29 reactions and 45 genes.
The model assigns no subsystems; reactions are grouped by the KEGG pathway of their KEGG reaction, so a group may be only a fragment of its pathway. Arrows are two-way because the pipeline did not curate directions.

1. ATP:L-aspartate 4-phosphotransferase, EC 2.7.2.4
   ATP + L-aspartate(1-) <=> 4-phosphonato-L-aspartic acid(2-) + ADP  (intracellular)
   Genes: dapG [Acfer_1194] or MetaCyc_GHUL_1248_MONOMER

2. L-Aspartate-4-semialdehyde:NADP+ oxidoreductase (phosphorylating), EC 1.2.1.11
   H(+) + 4-phosphonato-L-aspartic acid(2-) + NADPH <=> L-aspartate 4-semialdehyde + NADP(+) + phosphate  (intracellular)
   Genes: ACFER_RS06100 [Acfer_1195] or MetaCyc_GHUL_1249_MONOMER

3. L-Homoserine:NAD+ oxidoreductase, EC 1.1.1.3
   H(+) + NADH(2-) + L-aspartate 4-semialdehyde <=> L-homoserine zwitterion + NAD(+)  (intracellular)
   Genes: ACFER_RS06290 [Acfer_1233]

4. ATP:L-homoserine O-phosphotransferase, EC 2.7.1.39
   H(+) + O-phosphonato-L-homoserine(2-) + ADP <=> ATP + L-homoserine zwitterion  (intracellular)
   Genes: thrB [Acfer_1232] or MetaCyc_GHUL_1287_MONOMER

5. L-homoserine:NADP+ oxidoreductase, EC 1.1.1.3
   H(+) + L-aspartate 4-semialdehyde + NADPH <=> L-homoserine zwitterion + NADP(+)  (intracellular)
   Genes: ACFER_RS06290 [Acfer_1233] or MetaCyc_GHUL_1288_MONOMER

6. D-Glycerate:NADP+ 2-oxidoreductase, EC 1.1.1.79, 1.1.1.81, 1.1.1.92
   H(+) + 3-hydroxypyruvate + NADPH <=> D-glycerate + NADP(+)  (intracellular)
   Genes: ACFER_RS08170 [Acfer_1604]

7. D-Glycerate:NAD+ 2-oxidoreductase, EC 1.1.1.26, 1.1.1.29, 1.1.1.79, 1.1.1.81
   H(+) + NADH(2-) + 3-hydroxypyruvate <=> D-glycerate + NAD(+)  (intracellular)
   Genes: ACFER_RS08170 [Acfer_1604]

8. ATP:(R)-glycerate 3-phosphotransferase, EC 2.7.1.31
   H(+) + 3-phospho-D-glycerate + ADP <=> D-glycerate + ATP  (intracellular)
   Genes: MetaCyc_GHUL_1667_MONOMER

9. 3-Phospho-D-glycerate:NAD+ 2-oxidoreductase, EC 1.1.1.95
   H(+) + NADH(2-) + 3-phospho-hydroxypyruvate <=> 3-phospho-D-glycerate + NAD(+)  (intracellular)
   Genes: ACFER_RS00385 [Acfer_0068] or ACFER_RS00410 [Acfer_0073] or ACFER_RS10385 [Acfer_2029] or serA [Acfer_2034] or MetaCyc_GHUL_2113_MONOMER

10. 2-Phospho-D-glycerate 2,3-phosphomutase, EC 5.4.2.1, 5.4.2.4
   3-phospho-D-glycerate <=> 2-phospho-D-glycerate  (intracellular)
   Genes: gpmI [Acfer_0932] or ACFER_RS05105 [Acfer_0983] or MetaCyc_GHUL_957_MONOMER or MetaCyc_GHUL_986_MONOMER or MetaCyc_GHUL_1037_MONOMER

11. L-threonine:NAD+ oxidoreductase, EC 1.1.1.103
   2 H(+) + NADH(2-) + L-2-amino-3-oxobutanoate <=> L-threonine zwitterion + NAD(+)  (intracellular)
   Genes: MetaCyc_GHUL_942_MONOMER

12. L-threonine ammonia-lyase (2-oxobutanoate-forming), EC 4.3.1.19
   NH4(+) + 2-oxobutanoate <=> L-threonine zwitterion  (intracellular)
   Genes: ilvA [Acfer_1447] or MetaCyc_GHUL_1504_MONOMER

13. L-threonine acetaldehyde-lyase (glycine-forming), EC 4.1.2.48, 4.1.2.5
   glycine + acetaldehyde <=> L-threonine zwitterion  (intracellular)
   Genes: ACFER_RS03540 [Acfer_0673] or MetaCyc_GHUL_716_MONOMER

14. O-phospho-L-homoserine phosphate-lyase (adding water;L-threonine-forming), EC 4.2.3.1, 4.2.99.2
   O-phosphonato-L-homoserine(2-) + H2O <=> L-threonine zwitterion + phosphate  (intracellular)
   Genes: thrC [Acfer_1533] or MetaCyc_GHUL_1592_MONOMER

15. 3-Phosphoserine:2-oxoglutarate aminotransferase, EC 2.6.1.52
   2-oxoglutarate + O-phospho-L-serine <=> 3-phospho-hydroxypyruvate + L-glutamate  (intracellular)
   Genes: serC [Acfer_0221] or MetaCyc_GHUL_230_MONOMER

16. CDP-diacylglycerol:L-serine 3-phosphatidyltransferase, EC 2.7.8.8
   H(+) + CMP + 3-sn-phosphatidyl-L-serine <=> a CDP-diacylglycerol + L-serine  (intracellular)
   Genes: pssA [Acfer_0770] or MetaCyc_GHUL_819_MONOMER

17. 5,10-Methylenetetrahydrofolate:glycine hydroxymethyltransferase, EC 2.1.2.1
   (6R)-5,10-methylenetetrahydrofolate + H2O + glycine <=> L-serine + (6S)-5,6,7,8-tetrahydrofolate  (intracellular)
   Genes: glyA [Acfer_0426] or MetaCyc_GHUL_716_MONOMER or MetaCyc_GHUL_450_MONOMER

18. L-serine ammonia-lyase, EC 4.2.1.13, 4.3.1.15, 4.3.1.17, 4.3.1.19
   NH4(+) + pyruvate <=> L-serine  (intracellular)
   Genes: sdaAA [Acfer_0415] or sdaAB [Acfer_0416] or ilvA [Acfer_1447] or MetaCyc_GHUL_439_MONOMER or MetaCyc_GHUL_440_MONOMER

19. L-serine hydro-lyase [adding 1-C-(indol-3-yl)glycerol 3-phosphate; L-tryptophan and glyceraldehyde-3-phosphate-forming], EC 4.2.1.20
   H2O + D-glyceraldehyde 3-phosphate + L-tryptophan zwitterion <=> L-serine + (1S,2R)-1-C-(indol-3-yl)glycerol 3-phosphate(2-)  (intracellular)
   Genes: trpB [Acfer_0286] or trpA [Acfer_0287] or MetaCyc_GHUL_301_MONOMER or MetaCyc_GHUL_302_MONOMER

20. L-Serine:glyoxylate aminotransferase, EC 2.6.1.45
   L-serine + glyoxylate <=> glycine + 3-hydroxypyruvate  (intracellular)
   Genes: glyA [Acfer_0426]

21. L-Allothreonine acetaldehyde-lyase, EC 4.1.2.48, 4.1.2.49, 4.1.2.5
   glycine + acetaldehyde <=> L-allothreonine zwitterion  (intracellular)
   Genes: ACFER_RS03540 [Acfer_0673]

22. sarcosine:oxygen oxidoreductase (demethylating), EC 1.5.3.1
   H2O + sarcosine + dioxygen <=> hydrogen peroxide + glycine + formaldehyde  (intracellular)

23. L-serine hydro-lyase (adding homocysteine; L-cystathionine-forming), EC 4.2.1.22
   H2O + L-cystathionine dizwitterion <=> homocysteine zwitterion + L-serine  (intracellular)
   Genes: MetaCyc_GHUL_1870_MONOMER

24. Trimethylaminoacetate:L-homosysteine S-methyltransferase, EC 2.1.1.5
   homocysteine zwitterion + betaine <=> N,N-dimethylglycine zwitterion + L-methionine zwitterion  (intracellular)
   Genes: ACFER_RS00890 [Acfer_0167] or mmuM [Acfer_1365] or ACFER_RS09460 [Acfer_1850]

25. O-phospho-L-serine phosphohydrolase, EC 3.1.3.2, 3.1.3.26, 3.1.3.3, 3.1.3.8
   H2O + O-phospho-L-serine <=> L-serine + phosphate  (intracellular)

26. S-aminomethyldihydrolipoylprotein:(6S)-tetrahydrofolate aminomethyltransferase (ammonia-forming), EC 2.1.2.10
   NH4(+) + dihydrolipoylprotein + (6R)-5,10-methylenetetrahydrofolate <=> (6S)-5,6,7,8-tetrahydrofolate + S(8)-aminomethyldihydrolipoylprotein  (intracellular)
   Genes: glyA [Acfer_0426]

27. Creatine amidinohydrolase, EC 3.5.3.3
   H2O + creatine zwitterion <=> urea + sarcosine  (intracellular)

28. L-cystathionine cysteine-lyase (deaminating; 2-oxobutanoate-forming), EC 4.4.1.1
   H2O + L-cystathionine dizwitterion <=> NH4(+) + 2-oxobutanoate + L-cysteine zwitterion  (intracellular)
   Genes: MetaCyc_GHUL_1870_MONOMER

29. aminoacetone:oxygen oxidoreductase(deaminating), EC 1.4.3.21, 1.4.3.4
   NH4(+) + hydrogen peroxide + methylglyoxal <=> ammonioacetone + H2O + dioxygen  (intracellular)

Genes: gpmI, ACFER_RS05105, MetaCyc_GHUL_957_MONOMER, MetaCyc_GHUL_986_MONOMER, MetaCyc_GHUL_1037_MONOMER, ACFER_RS00385, ACFER_RS00410, ACFER_RS10385, serA, MetaCyc_GHUL_2113_MONOMER, ACFER_RS03540, dapG, MetaCyc_GHUL_1248_MONOMER, serC, MetaCyc_GHUL_230_MONOMER, glyA, MetaCyc_GHUL_716_MONOMER, MetaCyc_GHUL_450_MONOMER, ilvA, MetaCyc_GHUL_1504_MONOMER, thrC, MetaCyc_GHUL_1592_MONOMER, ACFER_RS06100, MetaCyc_GHUL_1249_MONOMER, sdaAA, sdaAB, MetaCyc_GHUL_439_MONOMER, MetaCyc_GHUL_440_MONOMER, thrB, MetaCyc_GHUL_1287_MONOMER, ACFER_RS06290, MetaCyc_GHUL_1288_MONOMER, ACFER_RS08170, pssA, MetaCyc_GHUL_819_MONOMER, trpB, trpA, MetaCyc_GHUL_301_MONOMER, MetaCyc_GHUL_302_MONOMER, ACFER_RS00890, mmuM, ACFER_RS09460, MetaCyc_GHUL_1870_MONOMER, MetaCyc_GHUL_942_MONOMER, MetaCyc_GHUL_1667_MONOMER